# ABC transporters - Methanosarcina sp. 795
KEGG pathway metw02010
Organism: Methanosarcina sp. 795 (Prokaryotes > Archaea > Methanobacteriota > Methanosarcina)
Genes are placed on KEGG's reference pathway by orthology. The organism may not use every step.
Only part of this genome's gene assignments is listed here.
Class: Environmental Information Processing > Membrane transport

Interactions and regulation (reference wiring, genes placed by orthology):
  Cobalt ion is linked to the complex of AAY43_01340 [cbiQ] + AAY43_01345 [cbiM] (relation type not given).
  Nickel is linked to the complex of AAY43_01340 [cbiQ] + AAY43_01345 [cbiM] (relation type not given).
  Biotin is linked to AAY43_01935 [bioY] (relation type not given).
  Biotin is linked to AAY43_01935 [bioY] (relation type not given).

Genes:
  AAY43_01345: cobalamin biosynthesis protein CbiM [K02007]
  AAY43_01340: cobalt transporter [K02008]
  AAY43_01935: biotin synthase [K03523]
